# Metabolic pathways - Chryseobacterium sp. StRB126 (part 6 of 6)
KEGG pathway chz01100
Organism: Chryseobacterium sp. StRB126 (Prokaryotes > Bacteria > Bacteroidota > Chryseobacterium)
Derived from the reference map by orthology, which does not show that the pathway is active here.

Further reactions
  Pyridoxal phosphate <=> Pyridoxamine phosphate. Pyridoxamine phosphate + H2O + Oxygen <=> Pyridoxal phosphate + Ammonia + Hydrogen peroxide (R00277, EC 1.4.3.5). Catalysed by pyridoxamine 5'-phosphate oxidase: CHSO_4083.
  D-Gluconic acid <=> D-Glucono-1,5-lactone. D-Glucono-1,5-lactone + H2O <=> D-Gluconic acid (R01519, EC 3.1.1.17). Catalysed by gluconolactonase: gnl.
  D-Glucono-1,5-lactone <=> beta-D-Glucose. beta-D-Glucose + NAD+ <=> D-Glucono-1,5-lactone + NADH + H+ (R01520, EC 1.1.1.47). Catalysed by glucose 1-dehydrogenase: gdhI (CHSO_0978).
  D-Glucono-1,5-lactone <=> beta-D-Glucose. beta-D-Glucose + NADP+ <=> D-Glucono-1,5-lactone + NADPH + H+ (R01521, EC 1.1.1.47). Catalysed by glucose 1-dehydrogenase: gdhI.
  O-Phospho-L-serine <=> L-Cysteine. O-Phospho-L-serine + Hydrogen sulfide <=> L-Cysteine + Orthophosphate (R07274, EC 2.5.1.47). Catalysed by cysteine synthase: CHSO_2647.
  Thiamine <=> 5-(2-Hydroxyethyl)-4-methylthiazole + 4-Amino-5-hydroxymethyl-2-methylpyrimidine. Thiamine + H2O <=> 4-Amino-5-hydroxymethyl-2-methylpyrimidine + 5-(2-Hydroxyethyl)-4-methylthiazole + H+ (R02133, EC 3.5.99.2). Catalysed by thiaminase (transcriptional activator TenA): CHSO_1188.
  4-Amino-5-aminomethyl-2-methylpyrimidine <=> 4-Amino-5-hydroxymethyl-2-methylpyrimidine. 4-Amino-5-aminomethyl-2-methylpyrimidine + H2O <=> 4-Amino-5-hydroxymethyl-2-methylpyrimidine + Ammonia (R09993, EC 3.5.99.2). Catalysed by thiaminase (transcriptional activator TenA): CHSO_1188.
  Thymidine <=> dTMP. ATP + Thymidine <=> ADP + dTMP (R01567, EC 2.7.1.21). Catalysed by thymidine kinase: CHSO_0543.
  dTTP <=> dTMP. dTTP + H2O <=> dTMP + Diphosphate (R11323, EC 3.6.1.-). Catalysed by nucleoside triphosphate pyrophosphatase: CHSO_0558.
  Thymidine <=> dTMP. dTMP + H2O <=> Thymidine + Orthophosphate (R01569, EC 3.1.3.5). Catalysed by 5'-nucleotidase: CHSO_0982, CHSO_4246; 5'/3'-nucleotidase: surE.
  7,8-Diaminononanoate <=> 8-Amino-7-(carboxyamino)nonanoate. 7,8-Diaminononanoate + CO2 <=> 8-Amino-7-(carboxyamino)nonanoate (R12933, EC 6.3.3.3). Catalysed by dethiobiotin synthetase: bioD.
  3-Hydroxypimeloyl-CoA <=> 3-Oxopimeloyl-CoA. 3-Hydroxypimeloyl-CoA + NAD+ <=> 3-Oxopimeloyl-CoA + NADH + H+ (R05305, EC 1.1.1.35). Catalysed by 3-hydroxyacyl-CoA dehydrogenase: CHSO_2396.
  3-Oxopimeloyl-CoA <=> Glutaryl-CoA. 3-Oxopimeloyl-CoA + CoA <=> Glutaryl-CoA + Acetyl-CoA (R05586, EC 2.3.1.16). Catalysed by acetyl-CoA acyltransferase: CHSO_2394.
  Biotin <=> Biotinyl-5'-AMP. ATP + Biotin <=> Diphosphate + Biotinyl-5'-AMP (R01074, EC 6.3.4.15). Catalysed by BirA family transcriptional regulator, biotin operon repressor / biotin---[acetyl-CoA-carboxylase] ligase: CHSO_0274.
  Biotinyl-5'-AMP <=> Holo-[carboxylase]. Biotinyl-5'-AMP + Apo-[carboxylase] <=> AMP + Holo-[carboxylase] (R05145, EC 6.3.4.15). Catalysed by BirA family transcriptional regulator, biotin operon repressor / biotin---[acetyl-CoA-carboxylase] ligase: CHSO_0274.
  Urea <=> HCO3-. Urea + 2 H2O <=> HCO3- + 2 Ammonia (R13420, EC 3.5.1.5). Catalysed by urease subunit alpha: CHSO_3675; urease subunit beta: CHSO_3676; urease subunit gamma: ureA (CHSO_3677).
  HCO3- <=> CO2. HCO3- + H+ <=> CO2 + H2O (R10092, EC 4.2.1.1). Catalysed by carbonic anhydrase: CHSO_0221, sul (CHSO_0224).
  Starch <=> alpha-D-Glucose. Starch + H2O <=> D-Glucose + Starch (R01790, EC 3.2.1.3). Catalysed by glucan 1,4-alpha-glucosidase: CHSO_1790.
  Maltose <=> D-Glucose. Amylose + n D-Glucose <=> n Maltose (R05196, EC 2.4.1.25). Catalysed by 4-alpha-glucanotransferase: malQ.
  Tetrahydrobiopterin <=> 7,8-Dihydrobiopterin. Tetrahydrobiopterin + NADP+ <=> 7,8-Dihydrobiopterin + NADPH + H+ (R11765, EC 1.5.1.3). Catalysed by dihydrofolate reductase: CHSO_0837.
  Naringenin <=> Naringenin 7-O-beta-D-glucoside. Naringenin 7-O-beta-D-glucoside + H2O <=> Naringenin + beta-D-Glucose (R13081, EC 3.2.1.21). Catalysed by beta-glucosidase: CHSO_2276, CHSO_3177, bgxA, CHSO_3266, CHSO_3296, CHSO_3574.
  (S)-4-Hydroxymandelonitrile <=> Dhurrin. Dhurrin + H2O <=> (S)-4-Hydroxymandelonitrile + beta-D-Glucose (R10035, EC 3.2.1.21). Catalysed by beta-glucosidase: CHSO_2276, CHSO_3177, bgxA, CHSO_3266, CHSO_3296, CHSO_3574.
  N-Acylsphingosine <=> Glucosylceramide. Glucosylceramide + H2O <=> D-Glucose + N-Acylsphingosine (R01498, EC 3.2.1.45). Catalysed by glucosylceramidase: CHSO_2275, srfJ (CHSO_2278).
  L-Ribulose 5-phosphate <=> L-Ribulose. ATP + L-Ribulose <=> ADP + L-Ribulose 5-phosphate (R02439, EC 2.7.1.16). Catalysed by L-ribulokinase: araB.
  Propanoate <=> Propanoyl-CoA. ATP + Propanoate + CoA <=> AMP + Diphosphate + Propanoyl-CoA (R00925, EC 6.2.1.1, 6.2.1.17). Catalysed by acetyl-CoA synthetase: acsA; propionyl-CoA synthetase: acsS (CHSO_1857).
  D-Tagatose 6-phosphate <=> D-Tagatose 1,6-bisphosphate. D-Tagatose 6-phosphate + ATP <=> D-Tagatose 1,6-bisphosphate + ADP (R03236, EC 2.7.1.11). Catalysed by 6-phosphofructokinase 1: CHSO_4266; 6-phosphofructokinase 2: pfkB.
  D-Tagatose 6-phosphate <=> D-Tagatose 1,6-bisphosphate. CTP + D-Tagatose 6-phosphate <=> CDP + D-Tagatose 1,6-bisphosphate (R03237, EC 2.7.1.11). Catalysed by 6-phosphofructokinase 1: CHSO_4266; 6-phosphofructokinase 2: pfkB.
  D-Tagatose 6-phosphate <=> D-Tagatose 1,6-bisphosphate. UTP + D-Tagatose 6-phosphate <=> UDP + D-Tagatose 1,6-bisphosphate (R03238, EC 2.7.1.11). Catalysed by 6-phosphofructokinase 1: CHSO_4266; 6-phosphofructokinase 2: pfkB.
  D-Tagatose 6-phosphate <=> D-Tagatose 1,6-bisphosphate. ITP + D-Tagatose 6-phosphate <=> IDP + D-Tagatose 1,6-bisphosphate (R03239, EC 2.7.1.11). Catalysed by 6-phosphofructokinase 1: CHSO_4266; 6-phosphofructokinase 2: pfkB.
  Agmatine <=> N-Carbamoylputrescine. Agmatine + H2O <=> N-Carbamoylputrescine + Ammonia (R01416, EC 3.5.3.12). Catalysed by agmatine deiminase: CHSO_4290.
  4-Aminobutyraldehyde <=> 4-Aminobutanoate. 4-Aminobutyraldehyde + NADP+ + H2O <=> 4-Aminobutanoate + NADPH + H+ (R01986, EC 1.2.1.3). Catalysed by aldehyde dehydrogenase (NAD+): ywdH.
  4-Aminobutyraldehyde <=> 4-Aminobutanoate. 4-Aminobutyraldehyde + NAD+ + H2O <=> 4-Aminobutanoate + NADH + H+ (R02549, EC 1.2.1.3). Catalysed by aldehyde dehydrogenase (NAD+): ywdH.
  Putrescine <=> N-Acetylputrescine. Acetyl-CoA + Putrescine <=> CoA + N-Acetylputrescine (R01154, EC 2.3.1.57). Catalysed by diamine N-acetyltransferase: CHSO_3326.
  3,4-Dihydroxymandelaldehyde <=> 3,4-Dihydroxyphenylethyleneglycol. 3,4-Dihydroxyphenylethyleneglycol + NAD+ <=> 3,4-Dihydroxymandelaldehyde + NADH + H+ (R04880, EC 1.1.1.1). Catalysed by alcohol dehydrogenase, propanol-preferring: CHSO_3820.
  L-Glutamate 5-semialdehyde <=> L-Glutamate. L-Glutamate 5-semialdehyde + NAD+ + H2O <=> L-Glutamate + NADH + H+ (R00245, EC 1.2.1.88). Catalysed by 1-pyrroline-5-carboxylate dehydrogenase: CHSO_3679.
  3'-Phosphoadenylyl sulfate <=> Adenylyl sulfate. 3'-Phosphoadenylyl sulfate + H2O <=> Adenylyl sulfate + Orthophosphate (R00508, EC 3.1.3.7). Catalysed by bifunctional oligoribonuclease and PAP phosphatase NrnA: CHSO_4524.
  D-Galactose <=> D-Tagatose (R13545, EC 5.3.1.4). Catalysed by L-arabinose isomerase: araA.
  Arabinan <=> L-Arabinose. Arabinan + H2O <=> Arabinan + L-Arabinose (R01762, EC 3.2.1.55). Catalysed by alpha-L-arabinofuranosidase: CHSO_3295; arabinoxylan arabinofuranohydrolase: secY (CHSO_3302).
  Raffinose <=> Melibiose. Raffinose + H2O <=> Melibiose + D-Fructose (R02410, EC 3.2.1.26). Catalysed by beta-fructofuranosidase: CHSO_3350.
  Stachyose <=> D-Gal alpha 1->6D-Gal alpha 1->6D-Glucose. Stachyose + H2O <=> D-Gal alpha 1->6D-Gal alpha 1->6D-Glucose + D-Fructose (R03635, EC 3.2.1.26). Catalysed by beta-fructofuranosidase: CHSO_3350.
  sn-Glycerol 3-phosphate <=> Glycerone phosphate. sn-Glycerol 3-phosphate + NAD+ <=> Glycerone phosphate + NADH + H+ (R00842, EC 1.1.1.94). Catalysed by glycerol-3-phosphate dehydrogenase (NAD(P)+): gpsA (CHSO_0971).
  sn-Glycerol 3-phosphate <=> Glycerone phosphate. sn-Glycerol 3-phosphate + NADP+ <=> Glycerone phosphate + NADPH + H+ (R00844, EC 1.1.1.94). Catalysed by glycerol-3-phosphate dehydrogenase (NAD(P)+): gpsA.
  sn-Glycerol 3-phosphate <=> Glycerol. ATP + Glycerol <=> ADP + sn-Glycerol 3-phosphate (R00847, EC 2.7.1.30). Catalysed by glycerol kinase: glpK2 (CHSO_0090).
  sn-Glycerol 3-phosphate <=> Glycerone phosphate. sn-Glycerol 3-phosphate + FAD <=> Glycerone phosphate + FADH2 (R00848, EC 1.1.5.3). Catalysed by glycerol-3-phosphate dehydrogenase: glpA (CHSO_0089).
  Phytic acid <=> D-myo-Inositol 1,2,4,5,6-pentakisphosphate. Phytic acid + H2O <=> D-myo-Inositol 1,2,4,5,6-pentakisphosphate + Orthophosphate (R03371, EC 3.1.3.8). Catalysed by 3-phytase: CHSO_2126.
  Globotriaosylceramide <=> Globoside. H2O + Globoside <=> N-Acetyl-D-galactosamine + Globotriaosylceramide (R05963, EC 3.2.1.52). Catalysed by hexosaminidase: nagZ.
  GM3 <=> GM2. GM2 + H2O <=> GM3 + N-Acetyl-D-galactosamine (R06004, EC 3.2.1.52). Catalysed by hexosaminidase: nagZ.
  CDP-diacylglycerol <=> Phosphatidylglycerophosphate. CDP-diacylglycerol + sn-Glycerol 3-phosphate <=> CMP + Phosphatidylglycerophosphate (R01801, EC 2.7.8.5). Catalysed by CDP-diacylglycerol---glycerol-3-phosphate 3-phosphatidyltransferase: CHSO_4040.
  D-Glucose 6-phosphate <=> D-Glucose. ATP + D-Glucose <=> ADP + D-Glucose 6-phosphate (R00299, EC 2.7.1.2). Catalysed by glucokinase: glk; glucokinase: CHSO_0653.
  D-Glucose 6-phosphate <=> D-Fructose 6-phosphate (R00771, EC 5.3.1.9). Catalysed by glucose-6-phosphate isomerase: CHSO_4753.
  Lactosylceramide sulfate <=> Gangliotriaosylceramide-II3 sulfate. Gangliotriaosylceramide-II3 sulfate + H2O <=> Lactosylceramide sulfate + N-Acetyl-D-galactosamine (R12963, EC 3.2.1.52). Catalysed by hexosaminidase: nagZ.
  Glutathione <=> Cys-Gly. Glutathione + H2O <=> Cys-Gly + L-Glutamate (R00494, EC 3.4.19.13). Catalysed by gamma-glutamyltranspeptidase / glutathione hydrolase: CHSO_1734.
  Cys-Gly <=> Glycine + L-Cysteine. Cys-Gly + H2O <=> L-Cysteine + Glycine (R00899, EC 3.4.11.1, 3.4.11.2, 3.4.13.-). Catalysed by leucyl aminopeptidase: pepA (CHSO_2852); aminopeptidase N: CHSO_2136, CHSO_3826; dipeptidase D: CHSO_1178.
  Glutathione <=> (5-L-Glutamyl)-L-amino acid. Glutathione + L-Amino acid <=> Cys-Gly + (5-L-Glutamyl)-L-amino acid (R01262, EC 2.3.2.2). Catalysed by gamma-glutamyltranspeptidase / glutathione hydrolase: CHSO_1734.
  R-S-Glutathione <=> R-S-Cysteinylglycine. R-S-Glutathione + H2O <=> R-S-Cysteinylglycine + L-Glutamate (R03916, EC 2.3.2.2). Catalysed by gamma-glutamyltranspeptidase / glutathione hydrolase: CHSO_1734.
  R-S-Cysteinylglycine <=> S-Substituted L-cysteine. R-S-Cysteinylglycine + H2O <=> S-Substituted L-cysteine + Glycine (R04951, EC 3.4.11.1, 3.4.11.2, 3.4.13.-). Catalysed by leucyl aminopeptidase: pepA; aminopeptidase N: CHSO_2136, CHSO_3826; dipeptidase D: CHSO_1178.
  Glutathione disulfide <=> Glutathione. Hydrogen peroxide + 2 Glutathione <=> Glutathione disulfide + 2 H2O (R00274, EC 1.11.1.9). Catalysed by glutathione peroxidase: CHSO_2736.
  Nitroalkane <=> Nitrite. Ethylnitronate + Oxygen + Reduced FMN <=> Acetaldehyde + Nitrite + FMN + H2O (R00025, EC 1.13.12.16). Catalysed by nitronate monooxygenase: ncd-2 (CHSO_1230).
  Peptide <=> L-Proline. Peptide + H2O <=> L-Proline + Peptide (R00135, EC 3.4.11.5). Catalysed by proline iminopeptidase: CHSO_3693.
  4-Hydroxy-2-oxoglutarate <=> Glyoxylate. 4-Hydroxy-2-oxoglutarate <=> Pyruvate + Glyoxylate (R00470, EC 4.1.3.42). Catalysed by 2-dehydro-3-deoxyphosphogluconate aldolase / (4S)-4-hydroxy-2-oxoglutarate aldolase: CHSO_3307.
  L-Asparagine <=> L-Aspartate. L-Asparagine + H2O <=> L-Aspartate + Ammonia (R00485, EC 3.5.1.1). Catalysed by L-asparaginase: ansB2 (CHSO_1127); L-asparaginase / beta-aspartyl-peptidase: ans (CHSO_2862).
  L-Asparagine <=> L-Aspartate. ATP + L-Aspartate + L-Glutamine + H2O <=> AMP + Diphosphate + L-Asparagine + L-Glutamate (R00578, EC 6.3.5.4). Catalysed by asparagine synthase (glutamine-hydrolysing): CHSO_0198, CHSO_1168.
  ITP <=> IMP. ITP + H2O <=> IMP + Diphosphate (R00720, EC 3.6.1.66). Catalysed by XTP/dITP diphosphohydrolase: CHSO_1606.
  ITP <=> IDP. ATP + IDP <=> ADP + ITP (R00722, EC 2.7.4.6). Catalysed by nucleoside-diphosphate kinase: CHSO_2232.
  Ethanol <=> Acetaldehyde. Ethanol + NADP+ <=> Acetaldehyde + NADPH + H+ (R00746, EC 1.1.1.2). Catalysed by alcohol dehydrogenase (NADP+): CHSO_4410.
  Ethanol <=> Acetaldehyde. Ethanol + NAD+ <=> Acetaldehyde + NADH + H+ (R00754, EC 1.1.1.1). Catalysed by alcohol dehydrogenase, propanol-preferring: CHSO_3820.
  Dolichyl phosphate D-mannose <=> GDP-mannose + Dolichyl phosphate. GDP-mannose + Dolichyl phosphate <=> GDP + Dolichyl phosphate D-mannose (R01009, EC 2.4.1.83). Catalysed by dolichol-phosphate mannosyltransferase: CHSO_0278.
  D-Ribose <=> D-Ribose 5-phosphate. ATP + D-Ribose <=> ADP + D-Ribose 5-phosphate (R01051, EC 2.7.1.15). Catalysed by ribokinase: CHSO_4025.
  2-Oxosuccinamate <=> Oxaloacetate. 2-Oxosuccinamate + H2O <=> Oxaloacetate + Ammonia (R00348, EC 3.5.1.3). Catalysed by omega-amidase: yafV.
  Acyl-[acyl-carrier protein] <=> trans-2,3-Dehydroacyl-[acyl-carrier protein]. Acyl-[acyl-carrier protein] + NADP+ <=> trans-2,3-Dehydroacyl-[acyl-carrier protein] + NADPH + H+ (R01404, EC 1.3.1.10). Catalysed by enoyl-[acyl-carrier protein] reductase I: CHSO_2283.
  1,4-beta-D-Xylan <=> D-Xylose. D-Xylose + 1,4-beta-D-Xylan <=> 1,4-beta-D-Xylan + H2O (R01433, EC 3.2.1.37). Catalysed by xylan 1,4-beta-xylosidase: xylB (CHSO_3305).
  D-Xylose <=> D-Xylulose (R01432, EC 5.3.1.5). Catalysed by xylose isomerase: xylA.
  Cob(I)alamin <=> Cobamide coenzyme. ATP + Cob(I)alamin <=> Triphosphate + Cobamide coenzyme (R01492, EC 2.5.1.17). Catalysed by cob(I)alamin adenosyltransferase: CHSO_3958.
  Deoxycytidine <=> dCMP. dCMP + H2O <=> Deoxycytidine + Orthophosphate (R01664, EC 3.1.3.5). Catalysed by 5'-nucleotidase: CHSO_0982, CHSO_4246; 5'/3'-nucleotidase: surE.
  Deoxycytidine <=> dCMP. ATP + Deoxycytidine <=> ADP + dCMP (R01666, EC 2.7.1.74). Catalysed by deoxyadenosine/deoxycytidine kinase: CHSO_3185.
  Pyridoxal <=> Pyridoxamine. Pyridoxamine + H2O + Oxygen <=> Pyridoxal + Ammonia + Hydrogen peroxide (R01710, EC 1.4.3.5). Catalysed by pyridoxamine 5'-phosphate oxidase: CHSO_4083.
  Pyridoxal <=> Pyridoxine. Pyridoxine + Oxygen <=> Pyridoxal + Hydrogen peroxide (R01711, EC 1.4.3.5). Catalysed by pyridoxamine 5'-phosphate oxidase: CHSO_4083.
  (R)-S-Lactoylglutathione <=> (R)-Lactate. (R)-S-Lactoylglutathione + H2O <=> Glutathione + (R)-Lactate (R01736, EC 3.1.2.6). Catalysed by hydroxyacylglutathione hydrolase: CHSO_1658, ycbL (CHSO_4200), CHSO_4819.
  O-Acetyl-L-homoserine <=> L-Homoserine. Acetyl-CoA + L-Homoserine <=> CoA + O-Acetyl-L-homoserine (R01776, EC 2.3.1.31). Catalysed by homoserine O-acetyltransferase/O-succinyltransferase: CHSO_0011.
  Imidazole-4-acetaldehyde <=> Imidazole-4-acetate. Imidazole-4-acetaldehyde + NAD+ + H2O <=> Imidazole-4-acetate + NADH + H+ (R04065, EC 1.2.1.3). Catalysed by aldehyde dehydrogenase (NAD+): ywdH.
  Mannitol <=> D-Mannitol 1-phosphate. D-Mannitol 1-phosphate + H2O <=> Mannitol + Orthophosphate (R02167, EC 3.1.3.22). Catalysed by mannitol-1-/sugar-/sorbitol-6-/2-deoxyglucose-6-phosphatase: CHSO_2113.
  Nicotinamide-beta-riboside <=> Nicotinamide. Nicotinamide-beta-riboside + Orthophosphate <=> Nicotinamide + alpha-D-Ribose 1-phosphate (R02294, EC 2.4.2.1). Catalysed by purine-nucleoside phosphorylase: CHSO_4402; purine-nucleoside phosphorylase: deoD.
  Nicotinamide-beta-riboside <=> Nicotinamide D-ribonucleotide. Nicotinamide D-ribonucleotide + H2O <=> Nicotinamide-beta-riboside + Orthophosphate (R02323, EC 3.1.3.5). Catalysed by 5'-nucleotidase: CHSO_0982, CHSO_4246; 5'/3'-nucleotidase: surE.
  Nicotinamide D-ribonucleotide <=> NAD+. ATP + Nicotinamide D-ribonucleotide <=> Diphosphate + NAD+ (R00137, EC 2.7.7.18). Catalysed by nicotinate-nucleotide adenylyltransferase: CHSO_0030.
  Nicotinamide D-ribonucleotide <=> Nicotinate D-ribonucleotide. Nicotinamide D-ribonucleotide + H2O <=> Nicotinate D-ribonucleotide + Ammonia (R02322, EC 3.5.1.42). Catalysed by nicotinamide-nucleotide amidase: cinA (CHSO_3411).
  Deoxycytidine <=> Deoxyuridine. Deoxycytidine + H2O <=> Deoxyuridine + Ammonia (R02485, EC 3.5.4.5). Catalysed by cytidine deaminase: CHSO_3858, CHSO_4417.
  Deoxyuridine <=> dUMP. ATP + Deoxyuridine <=> ADP + dUMP (R02099, EC 2.7.1.21). Catalysed by thymidine kinase: CHSO_0543.
  Deoxyuridine <=> dUMP. dUMP + H2O <=> Deoxyuridine + Orthophosphate (R02102, EC 3.1.3.5). Catalysed by 5'-nucleotidase: CHSO_0982, CHSO_4246; 5'/3'-nucleotidase: surE.
  Deoxyuridine <=> Uracil. Deoxyuridine + Orthophosphate <=> Uracil + 2-Deoxy-D-ribose 1-phosphate (R02484, EC 2.4.2.3, 2.4.2.1). Catalysed by uridine phosphorylase: CHSO_2292; purine-nucleoside phosphorylase: CHSO_4402; purine-nucleoside phosphorylase: deoD.
  (R)-S-Lactoylglutathione <=> Methylglyoxal. (R)-S-Lactoylglutathione <=> Glutathione + Methylglyoxal (R02530, EC 4.4.1.5). Catalysed by lactoylglutathione lyase: gloA6 (CHSO_0926), CHSO_0945, CHSO_3886.
  beta-D-Fructose 6-phosphate <=> alpha-D-Glucose 6-phosphate. alpha-D-Glucose 6-phosphate <=> beta-D-Fructose 6-phosphate (R02740, EC 5.3.1.9). Catalysed by glucose-6-phosphate isomerase: CHSO_4753.
  2-Deoxy-D-ribose 5-phosphate <=> D-Glyceraldehyde 3-phosphate. 2-Deoxy-D-ribose 5-phosphate <=> D-Glyceraldehyde 3-phosphate + Acetaldehyde (R01066, EC 4.1.2.4). Catalysed by deoxyribose-phosphate aldolase: CHSO_4239.
  2-Deoxy-D-ribose 5-phosphate <=> Deoxyribose. 2-Deoxy-D-ribose 5-phosphate + ADP <=> Deoxyribose + ATP (R02750, EC 2.7.1.15). Catalysed by ribokinase: CHSO_4025.
  (3R)-3-Hydroxyacyl-[acyl-carrier protein] <=> trans-2,3-Dehydroacyl-[acyl-carrier protein]. (3R)-3-Hydroxyacyl-[acyl-carrier protein] <=> trans-2,3-Dehydroacyl-[acyl-carrier protein] + H2O (R10208, EC 4.2.1.59). Catalysed by 3-hydroxyacyl-[acyl-carrier-protein] dehydratase: fabZ, darC1; UDP-3-O-[3-hydroxymyristoyl] N-acetylglucosamine deacetylase / 3-hydroxyacyl-[acyl-carrier-protein] dehydratase: CHSO_3977.
  UDP-N-acetylmuramoyl-L-alanine <=> UDP-N-acetylmuramoyl-L-alanyl-D-glutamate. ATP + UDP-N-acetylmuramoyl-L-alanine + D-Glutamate <=> ADP + Orthophosphate + UDP-N-acetylmuramoyl-L-alanyl-D-glutamate (R02783, EC 6.3.2.9). Catalysed by UDP-N-acetylmuramoylalanine--D-glutamate ligase: murD (CHSO_0631).
  UDP-N-acetylmuramoyl-L-alanyl-gamma-D-glutamyl-L-lysine <=> UDPMurNAc(oyl-L-Ala-D-gamma-Glu-L-Lys-D-Ala-D-Ala). ATP + UDP-N-acetylmuramoyl-L-alanyl-gamma-D-glutamyl-L-lysine + D-Alanyl-D-alanine <=> ADP + Orthophosphate + UDPMurNAc(oyl-L-Ala-D-gamma-Glu-L-Lys-D-Ala-D-Ala) (R04573, EC 6.3.2.10). Catalysed by Alr-MurF fusion protein: CHSO_0544; UDP-N-acetylmuramoyl-tripeptide--D-alanyl-D-alanine ligase: murF.
  UDPMurNAc(oyl-L-Ala-D-gamma-Glu-L-Lys-D-Ala-D-Ala) <=> MurAc(oyl-L-Ala-D-gamma-Glu-L-Lys-D-Ala-D-Ala)-diphospho-undecaprenol. UDPMurNAc(oyl-L-Ala-D-gamma-Glu-L-Lys-D-Ala-D-Ala) + di-trans,poly-cis-Undecaprenyl phosphate <=> UMP + MurAc(oyl-L-Ala-D-gamma-Glu-L-Lys-D-Ala-D-Ala)-diphospho-undecaprenol (R05629, EC 2.7.8.13). Catalysed by phospho-N-acetylmuramoyl-pentapeptide-transferase: CHSO_0632.
  MurAc(oyl-L-Ala-D-gamma-Glu-L-Lys-D-Ala-D-Ala)-diphospho-undecaprenol <=> Undecaprenyl-diphospho-N-acetylmuramoyl-(N-acetylglucosamine)-L-alanyl-gamma-D-glutamyl-L-lysyl-D-alanyl-D-alanine. MurAc(oyl-L-Ala-D-gamma-Glu-L-Lys-D-Ala-D-Ala)-diphospho-undecaprenol + UDP-N-acetyl-alpha-D-glucosamine <=> Undecaprenyl-diphospho-N-acetylmuramoyl-(N-acetylglucosamine)-L-alanyl-gamma-D-glutamyl-L-lysyl-D-alanyl-D-alanine + UDP (R05662, EC 2.4.1.227). Catalysed by UDP-N-acetylglucosamine--N-acetylmuramyl-(pentapeptide) pyrophosphoryl-undecaprenol N-acetylglucosamine transferase: murG.
  XTP <=> Xanthosine 5'-phosphate. XTP + H2O <=> Xanthosine 5'-phosphate + Diphosphate (R02720, EC 3.6.1.66). Catalysed by XTP/dITP diphosphohydrolase: CHSO_1606.
  Pantetheine <=> Pantetheine 4'-phosphate. ATP + Pantetheine <=> ADP + Pantetheine 4'-phosphate (R02971, EC 2.7.1.33). Catalysed by type III pantothenate kinase: CHSO_0344.
  UDP-N-acetylmuramoyl-L-alanine <=> UDP-N-acetylmuramate. ATP + UDP-N-acetylmuramate + L-Alanine <=> ADP + Orthophosphate + UDP-N-acetylmuramoyl-L-alanine (R03193, EC 6.3.2.8). Catalysed by UDP-N-acetylmuramate--alanine ligase: murC (CHSO_0628).
  4-Trimethylammoniobutanal <=> 4-Trimethylammoniobutanoate. 4-Trimethylammoniobutanal + NAD+ + H2O <=> 4-Trimethylammoniobutanoate + NADH + H+ (R03283, EC 1.2.1.3). Catalysed by aldehyde dehydrogenase (NAD+): ywdH.
  3'-AMP <=> Adenosine. 3'-AMP + H2O <=> Adenosine + Orthophosphate (R01562, EC 3.1.3.6). Catalysed by 5'/3'-nucleotidase: surE.
  3'-UMP <=> Uridine. 3'-UMP + H2O <=> Uridine + Orthophosphate (R01877, EC 3.1.3.6). Catalysed by 5'/3'-nucleotidase: surE.
  Carbamate <=> Carbamoyl phosphate. ATP + Carbamate <=> ADP + Carbamoyl phosphate (R01395, EC 6.3.5.5). Catalysed by carbamoyl-phosphate synthase large subunit: carB; carbamoyl-phosphate synthase small subunit: CHSO_1875.
  D-Allose 6-phosphate <=> D-Allulose 6-phosphate (R09030, EC 5.3.1.6). Catalysed by ribose 5-phosphate isomerase B: CHSO_0550.
  L-Selenocysteine <=> L-Alanine + Hydrogen selenide. L-Selenocysteine + Reduced acceptor <=> Hydrogen selenide + L-Alanine + Acceptor (R03599, EC 4.4.1.16). Catalysed by cysteine desulfurase / selenocysteine lyase: CHSO_0360.
  Glutaminyl-tRNA <=> L-Glutamine. ATP + L-Glutamine + tRNA(Gln) <=> AMP + Diphosphate + Glutaminyl-tRNA (R03652, EC 6.1.1.18). Catalysed by glutaminyl-tRNA synthetase: CHSO_3788.
  Phylloquinone <=> Phylloquinol. Phylloquinone + NADH + H+ <=> Phylloquinol + NAD+ (R03816, EC 1.6.5.2). Catalysed by NAD(P)H dehydrogenase (quinone): CHSO_2553.
  3'-CMP <=> Cytidine. 3'-CMP + H2O <=> Cytidine + Orthophosphate (R02370, EC 3.1.3.6). Catalysed by 5'/3'-nucleotidase: surE.
  Globoside <=> alpha-D-Galactosyl-(1->4)-beta-D-galactosyl-(1->4)-beta-D-glucosyl-(1<->1)-ceramide. alpha-D-Galactosyl-(1->4)-beta-D-galactosyl-(1->4)-beta-D-glucosyl-(1<->1)-ceramide + N-Acetyl-D-galactosamine <=> Globoside + H2O (R04184, EC 3.2.1.52). Catalysed by hexosaminidase: nagZ.
  O-1-Alk-1-enyl-2-acyl-sn-glycero-3-phosphoethanolamine <=> 1-Alkenyl-2-acylglycerol. O-1-Alk-1-enyl-2-acyl-sn-glycero-3-phosphoethanolamine + H2O <=> 1-Alkenyl-2-acylglycerol + Ethanolamine phosphate (R07381, EC 3.1.4.3). Catalysed by phospholipase C: CHSO_4611.
  N-Acetyl-D-galactosaminyl-(N-acetylneuraminyl)-D-galactosyl-D-glucosylceramide <=> GM3. N-Acetyl-D-galactosaminyl-(N-acetylneuraminyl)-D-galactosyl-D-glucosylceramide + H2O <=> GM3 + N-Acetyl-D-galactosamine (R04586, EC 3.2.1.52). Catalysed by hexosaminidase: nagZ.
  5-Hydroxyindoleacetaldehyde <=> 5-Hydroxyindoleacetate. 5-Hydroxyindoleacetaldehyde + NAD+ + H2O <=> 5-Hydroxyindoleacetate + H+ + NADH (R04903, EC 1.2.1.3). Catalysed by aldehyde dehydrogenase (NAD+): ywdH.
  Se-Methyl-L-selenocysteine <=> Methaneselenol. Se-Methyl-L-selenocysteine + H2O <=> Pyruvate + Ammonia + Methaneselenol (R09366, EC 4.4.1.1). Catalysed by cystathionine gamma-lyase: metC.
  Selenohomocysteine <=> L-Selenomethionine. Selenohomocysteine + 5-Methyltetrahydropteroyltri-L-glutamate <=> L-Selenomethionine + Tetrahydropteroyltri-L-glutamate (R09365, EC 2.1.1.13, 2.1.1.14). Catalysed by 5-methyltetrahydrofolate--homocysteine methyltransferase: CHSO_0006, CHSO_0008; 5-methyltetrahydropteroyltriglutamate--homocysteine methyltransferase: CHSO_2667.
  L-Selenomethionine <=> Methaneselenol. L-Selenomethionine + H2O <=> Methaneselenol + Ammonia + 2-Oxobutanoate (R04770, EC 4.4.1.1, 4.4.1.11). Catalysed by cystathionine gamma-lyase: metC; methionine-gamma-lyase: CHSO_1583.
  L-Selenomethionine <=> Selenomethionyl-tRNA(Met). ATP + L-Selenomethionine + tRNA(Met) <=> AMP + Diphosphate + Selenomethionyl-tRNA(Met) (R04773, EC 6.1.1.10). Catalysed by methionyl-tRNA synthetase: CHSO_1786.
  GA2 <=> Lactosylceramide. GA2 + H2O <=> Lactosylceramide + N-Acetyl-D-galactosamine (R03492, EC 3.2.1.52). Catalysed by hexosaminidase: nagZ.
  Guanosine 3'-phosphate <=> Guanosine. Guanosine 3'-phosphate + H2O <=> Guanosine + Orthophosphate (R02148, EC 3.1.3.6). Catalysed by 5'/3'-nucleotidase: surE.
  trans-3-Chloroacrylic acid <=> trans-3-Chloroallyl aldehyde. trans-3-Chloroallyl aldehyde + H2O <=> trans-3-Chloroacrylic acid + 2 H+ (R05237, EC 1.2.1.3). Catalysed by aldehyde dehydrogenase (NAD+): ywdH.
  trans-3-Chloroallyl aldehyde <=> trans-3-Chloro-2-propene-1-ol. trans-3-Chloro-2-propene-1-ol + NAD+ <=> trans-3-Chloroallyl aldehyde + NADH + H+ (R05233, EC 1.1.1.1). Catalysed by alcohol dehydrogenase, propanol-preferring: CHSO_3820.
  cis-3-Chloroacrylic acid <=> cis-3-Chloroallyl aldehyde. cis-3-Chloroallyl aldehyde + H2O <=> cis-3-Chloroacrylic acid + 2 H+ (R05238, EC 1.2.1.3). Catalysed by aldehyde dehydrogenase (NAD+): ywdH.
  cis-3-Chloroallyl aldehyde <=> cis-3-Chloro-2-propene-1-ol. cis-3-Chloro-2-propene-1-ol + NAD+ <=> cis-3-Chloroallyl aldehyde + NADH + H+ (R05234, EC 1.1.1.1). Catalysed by alcohol dehydrogenase, propanol-preferring: CHSO_3820.
  Chloroacetic acid <=> Chloroacetaldehyde. Chloroacetaldehyde + NAD+ + H2O <=> Chloroacetic acid + NADH + H+ (R05286, EC 1.2.1.3). Catalysed by aldehyde dehydrogenase (NAD+): ywdH.
  L-Allothreonine <=> Glycine. L-Allothreonine <=> Glycine + Acetaldehyde (R06171, EC 4.1.2.48). Catalysed by threonine aldolase: ltaE.
  (6Z,9Z,12Z)-Octadecatrienoic acid <=> Linoleate. Linoleate + 2 Reduced ferredoxin + Oxygen + 2 H+ <=> (6Z,9Z,12Z)-Octadecatrienoic acid + 2 Oxidized ferredoxin + 2 H2O (R07063, EC 1.14.19.46). Catalysed by sn-1 linoleoyl-lipid 6-desaturase: CHSO_0007.
  Linamarin <=> Acetone cyanohydrin. Linamarin + H2O <=> Acetone cyanohydrin + beta-D-Glucose (R10040, EC 3.2.1.21). Catalysed by beta-glucosidase: CHSO_2276, CHSO_3177, bgxA, CHSO_3266, CHSO_3296, CHSO_3574.
  (S)-2-Aminobutanoate <=> 2-Oxobutanoate. (S)-2-Aminobutanoate + 2-Oxoglutarate <=> 2-Oxobutanoate + L-Glutamate (R10991, EC 2.6.1.42). Catalysed by branched-chain amino acid aminotransferase: ilvE2, CHSO_2242.
  H. pylori KDO2-lipid IVA <=> Stearoyl-KDO2-lipid IVA. Octadecanoyl-[acyl-carrier protein] + H. pylori KDO2-lipid IVA <=> Stearoyl-KDO2-lipid IVA + Acyl-carrier protein (R12193, EC 2.3.1.-). Catalysed by Kdo2-lipid IVA lauroyltransferase/acyltransferase: CHSO_2840.
  Daidzin <=> Daidzein. Daidzin + H2O <=> Daidzein + beta-D-Glucose (R13051, EC 3.2.1.21). Catalysed by beta-glucosidase: CHSO_2276, CHSO_3177, bgxA, CHSO_3266, CHSO_3296, CHSO_3574.
  2-Aminoethylphosphonate <=> Phosphonoacetaldehyde. 2-Aminoethylphosphonate + Oxygen + H2O <=> Phosphonoacetaldehyde + Ammonia + Hydrogen peroxide (R13389, EC 1.5.3.27). Catalysed by 2-(methylaminoethyl)phosphonate oxidase: CHSO_0607.
  Acyl-[acyl-carrier protein] + Malonyl-[acyl-carrier protein] <=> 3-Oxoacyl-[acyl-carrier protein] + CO2 + Acyl-carrier protein (R02768, EC 2.3.1.179, 2.3.1.41). Catalysed by 3-oxoacyl-[acyl-carrier-protein] synthase I: fabB; 3-oxoacyl-[acyl-carrier-protein] synthase II: CHSO_4455.

Other genes on the map
  CHSO_4300: cytochrome c oxidase cbb3-type subunit III [K00406]
  CHSO_4727: cytochrome c oxidase cbb3-type subunit III [K00406]
  atpB (CHSO_2817): ATP synthase subunit a [K02108]
  CHSO_2815: F-type H+-transporting ATPase subunit b [K02109]
  CHSO_2816: F-type H+-transporting ATPase subunit c [K02110]
  atpA (CHSO_2813): ATP synthase F1 sector alpha subunit [K02111; EC 7.1.2.2, 7.2.2.1]
  atpD (CHSO_2730): ATP synthase F1 sector beta subunit [K02112; EC 7.1.2.2, 7.2.2.1]
  atpH (CHSO_2814): ATP synthase F1 sector delta subunit [K02113]
  atpC (CHSO_2729): ATP synthase F1 sector epsilon subunit [K02114]
  atpG (CHSO_2812): ATP synthase F1 sector gamma subunit [K02115]
  CHSO_0634: cell division protein FtsI (penicillin-binding protein 3) [K03587; EC 3.4.16.4]
  mtgA (CHSO_3218): peptidoglycan glycosyltransferase [K03814; EC 2.4.99.28]
  CHSO_4243: NADH:quinone reductase (non-electrogenic) [K03885; EC 1.6.5.9]
  CHSO_0367: penicillin-binding protein 1A [K05366; EC 2.4.99.28, 3.4.16.4]
  CHSO_0353: penicillin-binding protein 2 [K05515; EC 3.4.16.4]
  CHSO_3695: thiosulfate dehydrogenase (quinone) [K05908; EC 1.8.5.2]
  dacB2 (CHSO_1673): serine-type D-Ala-D-Ala carboxypeptidase/endopeptidase (penicillin-binding protein 4) [K07259; EC 3.4.16.4, 3.4.21.-]
  dacB (CHSO_2980): serine-type D-Ala-D-Ala carboxypeptidase/endopeptidase (penicillin-binding protein 4) [K07259; EC 3.4.16.4, 3.4.21.-]
  cyc2 (CHSO_1718): cytochrome c551/c552 [K08738]
  ccoNO (CHSO_4299): cytochrome c oxidase [K15862; EC 7.1.1.9]
  ccoNO2 (CHSO_4724): cytochrome c oxidase [K15862; EC 7.1.1.9]
  CHSO_2639: thiosulfate dehydrogenase (quinone) large subunit [K16937; EC 1.8.5.2]
  CHSO_1946: 2-aminobenzoylacetyl-CoA thioesterase [K20257; EC 3.1.2.32]

Modules complete in this genome
  Valine/isoleucine biosynthesis, pyruvate => valine / 2-oxobutanoate => isoleucine (M00019)
  Cysteine biosynthesis, serine => cysteine (M00021)
  Tryptophan biosynthesis, chorismate => tryptophan (M00023)
  Tetrahydrofolate biosynthesis, GTP => THF (M00126)
  C10-C20 isoprenoid biosynthesis, bacteria (M00364)
  Histidine biosynthesis, PRPP => histidine (M00026)
  De novo purine biosynthesis, PRPP + glutamine => IMP (M00048)
  Adenine ribonucleotide biosynthesis, IMP => ADP,ATP (M00049)
  Guanine ribonucleotide biosynthesis, IMP => GDP,GTP (M00050)
  Pyrimidine ribonucleotide biosynthesis, UMP => UDP/UTP,CDP/CTP (M00052)
  Deoxyribonucleotide biosynthesis, ADP/GDP/CDP/UDP => dATP/dGTP/dCTP/dUTP (M00053)
  beta-Oxidation, acyl-CoA synthesis (M00086)
  Polyamine biosynthesis, arginine => agmatine => putrescine => spermidine (M00133)
  CMP-KDO biosynthesis, ribulose-5P => CMP-KDO (M00063)
  Cysteine biosynthesis, homocysteine + serine => cysteine (M00338)
  Histidine degradation, histidine => N-formiminoglutamate => glutamate (M00045)
  Citrate cycle, first carbon oxidation, oxaloacetate => 2-oxoglutarate (M00010)
  Citrate cycle, second carbon oxidation, 2-oxoglutarate => oxaloacetate (M00011)
  Glyoxylate cycle (M00012)
  Glycolysis, core module involving three-carbon compounds (M00002)
  Gluconeogenesis, oxaloacetate => fructose-6P (M00003)
  Pentose phosphate pathway (Pentose phosphate cycle) (M00004)
  PRPP biosynthesis, ribose-5P => PRPP (M00005)
  Pentose phosphate pathway, oxidative phase, glucose-6P => ribulose-5P (M00006)
  Glycolysis (Embden-Meyerhof pathway), glucose => pyruvate (M00001)
  NAD biosynthesis, aspartate => quinolinate => NAD (M00115)
  Pantothenate biosynthesis, valine/L-aspartate => pantothenate (M00119)
  Pentose phosphate pathway, non-oxidative phase, fructose-6P => ribose-5P (M00007)
  Citrate cycle (TCA cycle, Krebs cycle) (M00009)
  Threonine biosynthesis, aspartate => homoserine => threonine (M00018)
  Coenzyme A biosynthesis, pantothenate => CoA (M00120)
  Biotin biosynthesis, pimeloyl-ACP/CoA => biotin (M00123)
  Lycopene biosynthesis, geranylgeranyl-PP => lycopene (M00097)
  Glycine cleavage system (M00621)
  Galactose degradation, Leloir pathway, galactose => alpha-D-glucose-1P (M00632)
  UDP-Gal biosynthesis, Gal => UDP-Gal (M00554)
  Isoleucine biosynthesis, threonine => 2-oxobutanoate => isoleucine (M00570)
  F-type ATPase, prokaryotes and chloroplasts (M00157)
  Leucine biosynthesis, 2-oxoisovalerate => 2-oxoisocaproate (M00432)
  Fatty acid biosynthesis, elongation (M00083)
  CAM (Crassulacean acid metabolism), dark (M00168)
  Pyruvate oxidation, pyruvate => acetyl-CoA (M00307)
  Phosphatidylethanolamine (PE) biosynthesis, PA => PS => PE (M00093)
  dTDP-L-Rha biosynthesis, Glc-1P => dTDP-L-Rha (M00793)
  Glycogen biosynthesis, glucose-1P => glycogen/starch (M00854)
  Lipoic acid biosynthesis, plants and bacteria, octanoyl-ACP => dihydrolipoyl-E2/H (M00881)
  Proline degradation, proline => glutamate (M00970)
  Proline metabolism (M00972)
  Thiamine salvage pathway, HMP/HET => TMP (M00899)
  UDP-GlcA/GalA biosynthesis, UDP-Glc => UDP-GlcA => UDP-GalA (M00999)
  GDP-Man biosynthesis, Fru-6P => GDP-Man (M01000)

Related pathways
  Glycolysis / Gluconeogenesis; Citrate cycle (TCA cycle); Pentose phosphate pathway; Pentose and glucuronate interconversions; Fructose and mannose metabolism; Galactose metabolism; Ascorbate and aldarate metabolism; Fatty acid biosynthesis; Fatty acid degradation; Ubiquinone and other terpenoid-quinone biosynthesis; Oxidative phosphorylation; Arginine biosynthesis; Purine metabolism; Pyrimidine metabolism; Alanine, aspartate and glutamate metabolism; Glycine, serine and threonine metabolism; Monobactam biosynthesis; Cysteine and methionine metabolism; Valine, leucine and isoleucine degradation; Valine, leucine and isoleucine biosynthesis; Lysine biosynthesis; Lysine degradation; Arginine and proline metabolism; Histidine metabolism; Tyrosine metabolism; Phenylalanine metabolism; Benzoate degradation; Tryptophan metabolism; Phenylalanine, tyrosine and tryptophan biosynthesis; Novobiocin biosynthesis; Phenazine biosynthesis; beta-Alanine metabolism; Taurine and hypotaurine metabolism; Selenocompound metabolism; Cyanoamino acid metabolism; D-Amino acid metabolism; Glutathione metabolism; Starch and sucrose metabolism; Other glycan degradation; Amino sugar and nucleotide sugar metabolism; Streptomycin biosynthesis; Polyketide sugar unit biosynthesis; Acarbose and validamycin biosynthesis; Lipopolysaccharide biosynthesis; O-Antigen nucleotide sugar biosynthesis; O-Antigen repeat unit biosynthesis; Exopolysaccharide biosynthesis; Peptidoglycan biosynthesis; Teichoic acid biosynthesis; Glycerolipid metabolism; Inositol phosphate metabolism; Glycerophospholipid metabolism; alpha-Linolenic acid metabolism; Sphingolipid metabolism; Pyruvate metabolism; Chloroalkane and chloroalkene degradation; Naphthalene degradation; Glyoxylate and dicarboxylate metabolism; Nitrotoluene degradation; Propanoate metabolism; Styrene degradation; Butanoate metabolism; C5-Branched dibasic acid metabolism; One carbon pool by folate; Methane metabolism; Thiamine metabolism; Riboflavin metabolism; Vitamin B6 metabolism; Nicotinate and nicotinamide metabolism; Pantothenate and CoA biosynthesis; Biotin metabolism; Lipoic acid metabolism; Folate biosynthesis; Porphyrin metabolism; Terpenoid backbone biosynthesis; Carotenoid biosynthesis; Pinene, camphor and geraniol degradation; Nitrogen metabolism; Sulfur metabolism; Degradation of flavonoids; Biosynthesis of various plant secondary metabolites; Biosynthesis of unsaturated fatty acids
